Organism: Bos taurus
Category: Metabolite Pathway / Metabolic
Propagated by homology from SMP0038784

Description
A triglyceride (TG, triacylglycerol, TAG, or triacylglyceride) is an ester derived from glycerol and three fatty acids. Triglycerides are the main constituents of body fat in humans and other animals, as well as vegetable fat. They are also present in the blood to enable the bidirectional transference of adipose fat and blood glucose from the liver, and are a major component of human skin oils (Wikipedia). De novo biosynthesis of triglycerides is also known as the phosphatidic acid pathway, and it is mainly associated with the liver and adipose tissue. All membrane-localized enzymes are coloured dark green in the image. First, dihydroxyacetone phosphate (or glycerone phosphate) from glycolysis is used by the cytosolic enzyme glycerol-3-phosphate dehydrogenase [NAD(+)] to synthesize sn-glycerol 3-phosphate. Second, the mitochondrial outer membrane enzyme glycerol-3-phosphate acyltransferase esterifies an acyl-group to the sn-1 position of sn-glycerol 3-phosphate to form 1-acyl-sn-glycerol 3-phosphate (lysophosphatidic acid or LPA). The next three steps are localized to the endoplasmic reticulum membrane. The enzyme 1-acyl-sn-glycerol-3-phosphate acyltransferase converts LPA into phosphatidic acid (1,2-diacyl-sn-glycerol 3-phosphate) by esterifying an acyl-group to the sn-2 position of the glycerol backbone. Next, magnesium-dependent phosphatidate phosphatase catalyzes the conversion of phosphatidic acid into diacylglycerol. Last, the enzyme diacylglycerol O-acyltransferase synthesizes triacylglycerol from diacylglycerol and a fatty acyl-CoA.

Proteins
Glycerol-3-phosphate dehydrogenase [NAD(+)], cytoplasmic (GPD1, Q5EA88); Dihydroxyacetone phosphate acyltransferase (GNPAT, A4IF87); Lipin 1 (LPIN1, E1BPE8); Diacylglycerol O-acyltransferase 1 (DGAT1, Q8MK44); 1-acyl-sn-glycerol-3-phosphate acyltransferase alpha (AGPAT1, Q95JH2)

Metabolites
Anteisopentacosanoyl-CoA; Coenzyme A; DG(a-25:0/12:0/0:0); Dihydroxyacetone phosphate; Glycerol 3-phosphate; Hydrogen Ion; Isopentadecanoyl-CoA; LPA(a-25:0/0:0); Lauroyl-CoA; NAD; NADH; PA(a-25:0/12:0); Phosphate; TG(a-25:0/12:0/i-15:0); Water

Reactions and transport
1. NADH + Dihydroxyacetone phosphate + Hydrogen Ion => NAD + Glycerol 3-phosphate; catalyst: Glycerol-3-phosphate dehydrogenase [NAD(+)], cytoplasmic (GPD1)
2. Anteisopentacosanoyl-CoA + Glycerol 3-phosphate => Coenzyme A + LPA(a-25:0/0:0); catalyst: Dihydroxyacetone phosphate acyltransferase (GNPAT)
3. Transport: LPA(a-25:0/0:0) [Mitochondrial Outer Membrane] => LPA(a-25:0/0:0) [Endoplasmic Reticulum Membrane]
4. LPA(a-25:0/0:0) + Lauroyl-CoA => Coenzyme A + PA(a-25:0/12:0); catalyst: 1-acyl-sn-glycerol-3-phosphate acyltransferase alpha (AGPAT1)
5. Water + PA(a-25:0/12:0) => Phosphate + DG(a-25:0/12:0/0:0); catalyst: Lipin 1 (LPIN1)
6. Isopentadecanoyl-CoA + DG(a-25:0/12:0/0:0) => Coenzyme A + TG(a-25:0/12:0/i-15:0); catalyst: Diacylglycerol O-acyltransferase 1 (DGAT1)

Linked pathways
Glycolysis via Dihydroxyacetone phosphate

References
PMID 8944226, PMID 16305752, PMID 11860120, PMID 19393038, PMID 11827942, PMID 12077321

Pathway: De Novo Triacylglycerol Biosynthesis TG(a-25:0/12:0/i-15:0) (SMP0110680, PW111723)